Pathway: Lipopolysaccharide biosynthesis - Patiriisocius sp. Uisw_017
KEGG pathway pati00540
Organism: Patiriisocius sp. Uisw_017 (Prokaryotes > Bacteria > Bacteroidota > Patiriisocius)
The steps and any description are KEGG's general ones. This genome's genes are matched to them by orthology.
Only part of this genome's gene assignments is listed here.
Class: Metabolism > Glycan biosynthesis and metabolism

Lipopolysaccharide (LPS) is the major component of the outer membrane of Gram-negative bacteria consisting of three domains: a hydrophobic anchor called lipid A, a non-repeating core oligosaccharide (OS) and a repetitive glycan polymer called O-antigen or O-polysaccharide (O-PS). The enzymes for the biosynthesis of lipid A are well conserved among Gram-negative bacterial species. The core OS connecting lipid A with O-antigen is divided into inner and outer parts. Five core types, K-12 and R1-R4, are identified in Escherichia coli, with the common inner part composed of Kdo (ketodeoxyoctulosonic acid) and Hep (heptose) residues and the outer part made of various sugar residues. O-antigen is the most variable part used for serotyping of pathogenic Escherichia coli, where about 170 types are known. All three domains are involved in toxicity, pathogenicity, antimicrobial resistance and other activities.

## Reactions
UDP-N-acetyl-alpha-D-glucosamine => UDP-3-O-(3-hydroxytetradecanoyl)-N-acetylglucosamine. (3R)-3-Hydroxytetradecanoyl-[acyl-carrier protein] + UDP-N-acetyl-alpha-D-glucosamine <=> Acyl-carrier protein + UDP-3-O-(3-hydroxytetradecanoyl)-N-acetylglucosamine (R04567, EC 2.3.1.129). Catalysed by UDP-N-acetylglucosamine acyltransferase: lpxA (ABXT67_13330).
